B_wexlerae (DriesClose/Validation-PaRMMoSaHN): photorespiration
Organism: an organism or community that the file does not name
6 reactions and 4 genes.

reaction | equation | compartment | EC | gene rule | PMID
Glycolate:NAD+ oxidoreductase | NAD + Glycolate => H+ + Glyoxalate + NADH | cytosol | 1.1.1.29 | KMAKEL_00295 or KMAKEL_06915 | -
D-Glycerate:NAD+ 2-oxidoreductase | NAD + Glycerate <=> H+ + NADH + Hydroxypyruvate | cytosol | 1.1.1.29 | KMAKEL_00295 or KMAKEL_06915 | -
ATP:(R)-glycerate 3-phosphotransferase | ATP + Glycerate => H+ + ADP + 3-Phosphoglycerate | cytosol | 2.7.1.31 | KMAKEL_10725 | -
ATP:(R)-glycerate 2-phosphotransferase | ATP + Glycerate => H+ + ADP + 2-Phospho-D-glycerate | cytosol | 2.7.1.31 | KMAKEL_10725 | -
5,10-Methylenetetrahydrofolate:glycine hydroxymethyltransferase | H2O + Glycine + 5-10-Methylenetetrahydrofolate <=> L-Serine + Tetrahydrofolate | cytosol | 2.1.2.1 | KMAKEL_02910 | -
5,10-methylenetetrahydromethanopterin:glycine hydroxymethyltransferase | L-Serine + H4MPT => H2O + Glycine + 5,10-Methylenetetrahydromethanopterin | cytosol | 2.1.2.1 | KMAKEL_02910 | -